38293.0 (lanl/friendlyNets): Phenylalanine, tyrosine and tryptophan biosynthesis
Organism: Photobacterium damselae
19 reactions and 18 genes.
The model file names no subsystems; reactions are grouped by the subsystem or pathway that their identifiers have in BiGG, VMH, KEGG or MetaCyc, so a group may be only a fragment of its pathway.

1. ATP:shikimate 3-phosphotransferase (rxn01739_c0), EC 2.7.1.71
   Shikimate + ATP -> 3-phosphoshikimate + ADP + H+  (cytosol)
   Genes: WP_036765246.1

2. Phosphoenolpyruvate:3-phosphoshikimate 5-O-(1-carboxyvinyl)-transferase (rxn02476_c0), EC 2.5.1.19
   Phosphoenolpyruvate + 3-phosphoshikimate <-> Phosphate + 5-O--1-Carboxyvinyl-3-phosphoshikimate  (cytosol)
   Genes: WP_154140207.1 or WP_005297855.1

3. 5-O-(1-Carboxyvinyl)-3-phosphoshikimate phosphate-lyase (chorismate-forming) (rxn01255_c0), EC 4.2.3.5
   5-O--1-Carboxyvinyl-3-phosphoshikimate -> Phosphate + Chorismate  (cytosol)
   Genes: WP_154140355.1

4. Chorismate pyruvate-lyase (amino-accepting) (rxn00727_c0), EC 4.1.3.27
   Chorismate + L-Glutamine -> Anthranilate + Pyruvate + L-Glutamate + H+  (cytosol)
   Genes: WP_154139960.1 and WP_106339667.1

5. N-(5-Phospho-D-ribosyl)anthranilate:pyrophosphate phosphoribosyl-transferase (rxn00791_c0), EC 2.4.2.18
   Anthranilate + PRPP -> PPi + H+ + N-5-phosphoribosyl-anthranilate  (cytosol)
   Genes: WP_154139959.1

6. N-(5-Phospho-beta-D-ribosyl)anthranilate ketol-isomerase (rxn02508_c0), EC 5.3.1.24
   N-5-phosphoribosyl-anthranilate <-> 1-(2-carboxyphenylamino)-1-deoxyribulose 5-phosphate  (cytosol)
   Genes: WP_154140383.1

7. 1-(2-Carboxyphenylamino)-1-deoxy-D-ribulose-5-phosphate carboxy-lyase(cyclizing) (rxn02507_c0), EC 4.1.1.48
   H+ + 1-(2-carboxyphenylamino)-1-deoxyribulose 5-phosphate -> H2O + CO2 + Indoleglycerol phosphate  (cytosol)
   Genes: WP_154140383.1

8. (1S,2R)-1-C-(indol-3-yl)glycerol 3-phosphate D-glyceraldehyde-3-phosphate-lyase (rxn01682_c0), EC 4.1.2.8, 4.2.1.20
   Indoleglycerol phosphate <-> Glyceraldehyde3-phosphate + indol  (cytosol)
   Genes: WP_154139958.1 and WP_154139957.1

9. L-serine hydro-lyase (adding indole; L-tryptophan-forming) (rxn00474_c0), EC 4.2.1.122, 4.2.1.20
   L-Serine + indol -> L-Tryptophan + H2O  (cytosol)
   Genes: WP_154139958.1 and WP_154139957.1

10. Chorismate pyruvatemutase (rxn01256_c0), EC 5.4.99.5
   Chorismate -> Prephenate  (cytosol)
   Genes: WP_005297855.1 or WP_005297856.1 or WP_005297856.1

11. Prephenate:NAD+ oxidoreductase(decarboxylating) (rxn01268_c0), EC 1.3.1.12
   Prephenate + NAD -> p-hydroxyphenylpyruvate + NADH + CO2  (cytosol)
   Genes: WP_154140207.1 or WP_005297855.1

12. Prephenate:NADP+ oxidoreductase(decarboxylating) (rxn01269_c0), EC 1.3.1.13
   NADP + Prephenate -> NADPH + CO2 + p-hydroxyphenylpyruvate  (cytosol)
   Genes: WP_005297855.1

13. prephenate hydro-lyase (decarboxylating; phenylpyruvate-forming) (rxn01000_c0), EC 4.2.1.51, 4.2.1.91
   H+ + Prephenate -> Phenylpyruvate + H2O + CO2  (cytosol)
   Genes: WP_005297855.1 or WP_005297856.1 or WP_005297856.1

14. chorismate pyruvate-lyase (amino-accepting; anthranilate-forming) (rxn00726_c0), EC 4.1.3.27
   NH3 + Chorismate -> H2O + Pyruvate + H+ + Anthranilate  (cytosol)
   Genes: WP_154139960.1 and WP_106339667.1

15. Shikimate:NADP+ 3-oxidoreductase (rxn01740_c0), EC 1.1.1.25, 1.1.1.282
   NADP + Shikimate <-> 3-Dehydroshikimate + NADPH + H+  (cytosol)
   Genes: WP_109375365.1

16. Phosphoenolpyruvate:D-erythrose-4-phosphate C-(1-carboxyvinyl)transferase (phosphate hydrolysing, 2-carboxy-2-oxoethyl-forming) (rxn01332_c0), EC 2.5.1.54, 4.1.2.15
   H2O + Phosphoenolpyruvate + D-Erythrose4-phosphate -> Phosphate + DAHP  (cytosol)
   Genes: (WP_106262135.1 or WP_154139476.1 or WP_036765682.1) and WP_005300014.1

17. 2-Dehydro-3-deoxy-D-arabino-heptonate 7-phosphate phosphate-lyase (cyclyzing) (rxn02212_c0), EC 4.2.3.4
   DAHP -> 5-Dehydroquinate + Phosphate  (cytosol)
   Genes: WP_005302661.1

18. 3-Dehydroquinate hydro-lyase (rxn02213_c0), EC 4.2.1.10
   5-Dehydroquinate -> H2O + 3-Dehydroshikimate  (cytosol)
   Genes: WP_036764525.1

19. L-arogenate:NAD+ oxidoreductase (rxn00525_c0), EC 1.3.1.43, 1.3.1.79
   Pretyrosine + NAD -> NADH + CO2 + L-Tyrosine  (cytosol)
   Genes: WP_005297855.1